Reactions with no subsystem in Streptococcus pneumoniae GA19101
Subsystem of AGORA2 Streptococcus pneumoniae GA19101, a genome-scale metabolic model of Streptococcus pneumoniae GA19101, version 2.01. It holds 4 reactions and 5 genes.

1. ATP synthase (four protons for one ATP), EC 3.6.3.14
   ADP [cytosol] + 4 H+ [extracellular space] + phosphate [cytosol] => ATP [cytosol] + H2O [cytosol] + 3 H+ [cytosol]
   Genes: CN56_RS10145 and unknown genes and CN56_RS10150 and CN56_RS10140 and unknown genes and CN56_RS10135 and CN56_RS10130

2. Trimethylamine N-oxide reductase (menaquinol 8), EC 1.6.6.9
   H+ + Menaquinol 8 + Trimethylamine N-oxide => H2O + Menaquinone 8 + trimethylamine  (cytosol)

3. bio1
   0.0079397 10-Formyltetrahydrofolate + 0.0079397 2-Demethylmenaquinone 8 + 0.0079397 5-Methyltetrahydrofolate + 0.0079397 acyl carrier protein + 0.0018061 Peptidoglycan polymer (n subunits) + 0.0079397 Adenosylcobalamin + 0.0018061 Anteisoheptadecanoyllipoteichoic acid (n=24), linked, unsubstituted + 0.0018061 Anteisoheptadecanoyllipoteichoic acid (n=24), linked, N-acetyl-D-glucosamine + 0.0018061 Anteisoheptadecanoyllipoteichoic acid (n=24), linked, D-alanine substituted + 0.0018061 Anteisoheptadecanoyllipoteichoic acid (n=24), linked, glucose substituted + 0.26756 L-alanine + 0.0079397 S-Adenosyl-L-methionine + 0.1934 L-arginine + 0.14833 L-asparagine + 0.14833 L-aspartate + 41.2914 ATP + 0.0079397 calcium(2+) + 0.0079397 Chloride + 0.0085871 cardiolipin (tetraoctadecanoyl, n-C18:0) + 0.0085871 cardiolipin (14-methyl-hexadecanoyl, anteiso-C17) + 0.0085871 cardiolipin (15-methyl-hexadecanoyl, iso-C17) + 0.0079397 CoA + 0.0079397 Co2+ + 0.026124 CTP + 0.0079397 Cu2+ + 0.056954 L-cysteine + 0.016206 dATP + 0.01067 dCTP + 0.01067 dGTP + DNA replication + 0.016206 dTTP + 0.0079397 FAD + 0.0079397 Fe2+ + 0.0079397 Fe3+ + 0.261 L-glutamine + 0.261 L-glutamate + 0.40933 Glycine + 0.0018061 glycerol teichoic acid (n=45), linked, unsubstituted + 0.0018061 glycerol teichoic acid (n=45), linked, D-ala substituted + 0.0018061 glycerol teichoic acid (n=45), linked, glucose substituted + 0.0079397 Reduced glutathione + 0.042403 GTP + 41.257 H+ + 0.081948 L-histidine + 0.0018061 Isoheptadecanoyllipoteichoic acid (n=24), linked, unsubstituted + 0.0018061 Isoheptadecanoyllipoteichoic acid (n=24), linked, N-acetyl-D-glucosamine + 0.0018061 Isoheptadecanoyllipoteichoic acid (n=24), linked, D-alanine substituted + 0.0018061 Isoheptadecanoyllipoteichoic acid (n=24), linked, glucose substituted + 0.27043 L-isoleucine + 0.0079397 potassium + 0.34746 L-leucine + 0.3237 L-lysine + 0.1135 L-methionine + 0.0079397 magnesium + 0.0079397 Mn2+ + 0.0079397 Menaquinone 8 + 0.0079397 NAD+ + 0.0079397 NADP+ + 0.0085871 phosphatidylethanolamine (dioctadecanoyl, n-C18:0) + 0.0085871 Phosphatidylethanolamine (14-methyl-hexadecanoyl, anteiso-C17) + 0.0085871 Phosphatidylethanolamine (15-methyl-hexadecanoyl, iso-C17) + 0.0085871 Phosphatidylglycerol (dioctadecanoyl, n-C18:0) + 0.0085871 Phosphatidylglycerol (14-methyl-hexadecanoyl, anteiso-C17) + 0.0085871 Phosphatidylglycerol (15-methyl-hexadecanoyl, iso-C17) + 0.17619 L-phenylalanine + 0.0079397 Protoheme + 0.16103 L-proline + Protein biosynthesis + 0.0079397 Putrescine + 0.0079397 Pyridoxal 5-phosphate + 0.0079397 Ubiquinone-8 + 0.0079397 Riboflavin + RNA transcription + 0.21675 L-serine + 0.0079397 Siroheme + 0.0079397 sulfate + 0.0079397 Spermidine + 0.0018061 Stearoyllipoteichoic acid (n=24), linked, unsubstituted + 0.0018061 Stearoyllipoteichoic acid (n=24), linked, N-acetyl-D-glucosamine + 0.0018061 Stearoyllipoteichoic acid (n=24), linked, D-alanine substituted + 0.0018061 Stearoyllipoteichoic acid (n=24), linked, glucose substituted + 0.0018061 minor teichoic acid (acetylgalactosamine glucose phosphate, n=30) + 0.0079397 5,6,7,8-Tetrahydrofolate + 0.0079397 Thiamine diphosphate + 0.18684 L-threonine + 0.054496 L-tryptophan + 0.11104 L-tyrosine + 0.0018061 Undecaprenyl diphosphate + 0.028225 UTP + 0.30772 L-valine + 0.0079397 Zinc => 0.0072242 Peptidoglycan polymer (n-1 subunits) + 41.257 ADP + 0.0079397 apoprotein + Produced biomass + 0.0079397 Cobinamide + 0.0079397 5,6-Dimethylbenzimidazole + 45.354 H2O + 41.2491 phosphate + 0.1849 Diphosphate  (cytosol)

4. Trimethylamine N-oxide reductase (demethylmenaquinol 8), EC 1.6.6.9
   2-Demethylmenaquinol 8 + H+ + Trimethylamine N-oxide => 2-Demethylmenaquinone 8 + H2O + trimethylamine  (cytosol)

Genes: CN56_RS10145, CN56_RS10150, CN56_RS10140, CN56_RS10135, CN56_RS10130